Gut microbiome atlas model msp_1567: Drug metabolism - other enzymes
Organism: Clostridium disporicum (metagenomic species pangenome msp_1567)
9 reactions.
The model file names no subsystems; reactions are grouped by the subsystem or pathway that their identifiers have in BiGG, VMH, KEGG or MetaCyc, so a group may be only a fragment of its pathway.

1. 5,6-dihydro-5-fluorouracil amidohydrolase, EC 3.5.2.2
   H2O + 5-Fluorodihydrouracil => H+ + 2-Fluoro-3-ureidopropionic acid  (cytosol)

2. ATP:5-fluorouridine 5'-phosphotransferase, EC 2.7.1.48
   ATP + 5-Fluorouridine <=> ADP + 5-Fluorouridine monophosphate  (cytosol)

3. ATP:5-fluorodeoxyuridine 5'-phosphotransferase, EC 2.7.1.21
   ATP + Floxuridine => ADP + 5-Fluorodeoxyuridine monophosphate  (cytosol)

4. 6-thioinosine 5'-monophosphate:diphosphate, EC 2.4.2.8
   PRPP + Mercaptopurine <=> PPi + 6-Thioinosine 5'-monophosphate  (cytosol)

5. 6-thioinosine 5'-monophosphate:NAD+ oxidoreductase, EC 1.1.1.205
   H2O + NAD + 6-Thioinosine 5'-monophosphate <=> NADH + H+ + 6-Thioxanthine 5'-monophosphate  (cytosol)

6. 6-methylthiopurine 5'-monophosphate ribonucleotide:diphosphate, EC 2.4.2.8
   PRPP + 6-Methylmercaptopurine => PPi + 6-Methylthioinosine-5'-monophosphate  (cytosol)

7. 6-thioguanosine monophosphate:diphosphate, EC 2.4.2.8
   PRPP + Thioguanine <=> PPi + 6-Thioguanosine monophosphate  (cytosol)

8. 6-thioxanthine 5'-monophosphate:L-glutamine amido-ligase, EC 6.3.5.2
   PPi + AMP + L-Glutamate + H+ + 6-Thioguanosine monophosphate => H2O + ATP + L-Glutamine + 6-Thioxanthine 5'-monophosphate  (cytosol)

9. SN38 glucuronide glucuronosohydrolase, EC 3.2.1.31
   H2O + SN-38G => Glucuronate + SN-38  (cytosol)